Klebsiella_pneumoniae_subsp._pneumoniae_HS11286_Metacyc (JunGeng/Microbiota-D3): chitin degradation to ethanol
Organism: Klebsiella pneumoniae subsp. pneumoniae HS11286
4 reactions and 5 genes.

reaction | equation | compartment | EC | gene rule | PMID
alcohol dehydrogenase;ethanol dehydrogenase;NAD-dependent alcohol dehydrogenase;ethanol:NAD+ oxidoreductase | ethanol + NAD+ <-> acetaldehyde + NADH + H+ | system | 1.1.1.1 | KPHS_28230 [YP_005227123.1] or KPHS_31950 [YP_005227495.1] | -
acetyl-coA synthetase;acetate:CoA ligase (AMP-forming);acetyl CoA synthetase;acetyl-CoA synthetase (AMP-forming) | acetate + ATP + CoA -> acetyl-CoA + AMP + diphosphate | system | 6.2.1.1 | KPHS_03180 [YP_005224618.1] | -
malate synthase;malate synthase G;Malate synthase G GlcB;malate synthase A | acetyl-CoA + glyoxylate + H2O -> CoA + (S)-malate + H+ | system | 2.3.3.9 | KPHS_02290 [YP_005224529.1] | -
malic enzyme (NAD);malate dehydrogenase;malate dehydrogenase, NAD-requiring;NAD+-dependent malate dehydrogenase | (S)-malate + NAD+ -> CO2 + NADH + pyruvate | system | 1.1.1.38 | KPHS_28140 [YP_005227114.1] | -

Genes: KPHS_28230, KPHS_31950, KPHS_03180, KPHS_28140, KPHS_02290